A KEGG organism pathway
Organism: Methanosphaera sp. BMS (Prokaryotes > Archaea > Methanobacteriota > Methanosphaera)
The steps and any description are KEGG's general ones. This genome's genes are matched to them by orthology.
Only part of this genome's gene assignments is listed here.

Reactions:
  Glycerone phosphate => sn-Glycerol 1-phosphate. sn-Glycerol 1-phosphate + NAD+ <=> Glycerone phosphate + NADH + H+ (R05679, EC 1.1.1.261). Catalysed by glycerol-1-phosphate dehydrogenase [NAD(P)+]: egsA (AW729_00035).
  sn-Glycerol 1-phosphate => 3-(O-Geranylgeranyl)-sn-glycerol 1-phosphate. Geranylgeranyl diphosphate + sn-Glycerol 1-phosphate <=> Diphosphate + 3-(O-Geranylgeranyl)-sn-glycerol 1-phosphate (R04158, EC 2.5.1.41). Catalysed by phosphoglycerol geranylgeranyltransferase: AW729_09185.
  3-(O-Geranylgeranyl)-sn-glycerol 1-phosphate => 2,3-Bis-(O-geranylgeranyl)-sn-glycerol 1-phosphate. Geranylgeranyl diphosphate + 3-(O-Geranylgeranyl)-sn-glycerol 1-phosphate <=> Diphosphate + 2,3-Bis-(O-geranylgeranyl)-sn-glycerol 1-phosphate (R04520, EC 2.5.1.42). Catalysed by geranylgeranylglycerol-phosphate geranylgeranyltransferase: ubiA (AW729_04545).
  2,3-Bis-(O-geranylgeranyl)-sn-glycerol 1-phosphate => CDP-2,3-bis-(O-geranylgeranyl)-sn-glycerol. CTP + 2,3-Bis-(O-geranylgeranyl)-sn-glycerol 1-phosphate <=> Diphosphate + CDP-2,3-bis-(O-geranylgeranyl)-sn-glycerol (R08966, EC 2.7.7.67). Catalysed by CDP-2,3-bis-(O-geranylgeranyl)-sn-glycerol synthase: AW729_05145.
  CDP-2,3-bis-(O-geranylgeranyl)-sn-glycerol => 2,3-Bis-(O-geranylgeranyl)-sn-glycero-1-phospho-L-serine. CDP-2,3-bis-(O-geranylgeranyl)-sn-glycerol + L-Serine <=> CMP + 2,3-Bis-(O-geranylgeranyl)-sn-glycero-1-phospho-L-serine (R10255, EC 2.7.8.38). Catalysed by archaetidylserine synthase: AW729_08535.
  2,3-Bis-(O-geranylgeranyl)-sn-glycerol 1-phosphate => 2,3-Bis-(O-phytanyl)-sn-glycerol 1-phosphate. 2,3-Bis-(O-phytanyl)-sn-glycerol 1-phosphate + 8 NAD+ <=> 2,3-Bis-(O-geranylgeranyl)-sn-glycerol 1-phosphate + 8 NADH + 8 H+ (R10325, EC 1.3.1.101). Catalysed by digeranylgeranylglycerophospholipid reductase: AW729_08940, AW729_09050, AW729_10575, AW729_10930.
  2,3-Bis-(O-geranylgeranyl)-sn-glycerol 1-phosphate => 2,3-Bis-(O-phytanyl)-sn-glycerol 1-phosphate. 2,3-Bis-(O-phytanyl)-sn-glycerol 1-phosphate + 8 NADP+ <=> 2,3-Bis-(O-geranylgeranyl)-sn-glycerol 1-phosphate + 8 NADPH + 8 H+ (R10326, EC 1.3.1.101). Catalysed by digeranylgeranylglycerophospholipid reductase: AW729_08940, AW729_09050, AW729_10575, AW729_10930.
  2,3-Bis-(O-geranylgeranyl)-sn-glycerol 1-phosphate => 2,3-Bis-(O-phytanyl)-sn-glycerol 1-phosphate. 2,3-Bis-(O-phytanyl)-sn-glycerol 1-phosphate + Acceptor <=> 2,3-Bis-(O-geranylgeranyl)-sn-glycerol 1-phosphate + Reduced acceptor (R10331, EC 1.3.7.11). Catalysed by digeranylgeranylglycerophospholipid reductase: AW729_08940, AW729_09050, AW729_10575, AW729_10930.
  Glycerone phosphate => sn-Glycerol 1-phosphate. sn-Glycerol 1-phosphate + NADP+ <=> Glycerone phosphate + NADPH + H+ (R05680, EC 1.1.1.261). Catalysed by glycerol-1-phosphate dehydrogenase [NAD(P)+]: egsA.

Name of this pathway: Glycerophospholipid metabolism - Methanosphaera sp. BMS
KEGG pathway metb00564
Class: Metabolism > Lipid metabolism
